KBase model GCF_000165465.1: Amino sugar and nucleotide sugar metabolism
Organism: Halanaerobium praevalens DSM 2228
13 reactions and 17 genes.
The model file names no subsystems; reactions are grouped by the subsystem or pathway that their identifiers have in BiGG, VMH, KEGG or MetaCyc, so a group may be only a fragment of its pathway.

reaction | equation | compartment | EC | gene rule | PMID
N-Acetyl-D-glucosamine-6-phosphate amidohydrolase | H2O + N-Acetyl-D-glucosamine 6-phosphate <-> Acetate + D-Glucosamine phosphate | cytosol | 3.5.1.25 | HPRAE_RS01125 and HPRAE_RS01860 | -
D-glucosamine-6-phosphate aminohydrolase (ketol isomerizing) | H2O + D-Glucosamine phosphate -> NH3 + D-fructose-6-phosphate | cytosol | 3.5.99.6 | HPRAE_RS03055 | -
D-Glucosamine 1-phosphate 1,6-phosphomutase | D-Glucosamine1-phosphate <-> D-Glucosamine phosphate | cytosol | 5.4.2.10 | HPRAE_RS08395 and HPRAE_RS09880 | -
N-Acetyl-D-glucosamine 6-phosphate 2-epimerase | N-Acetyl-D-glucosamine 6-phosphate <-> N-Acetylmannosamine 6-phosphate | cytosol | 5.1.3.9 | HPRAE_RS07215 | -
UDP-N-acetylmuramate:NADP+ oxidoreductase | NADP + UDP-MurNAc <-> NADPH + H+ + UDP-N-acetylglucosamine enolpyruvate | cytosol | 1.1.1.158, 1.3.1.98 | HPRAE_RS09310 | -
Phosphoenolpyruvate:UDP-N-acetyl-D-glucosamine 1-carboxyvinyl-transferase | UDP-N-acetylglucosamine + Phosphoenolpyruvate <-> Phosphate + UDP-N-acetylglucosamine enolpyruvate | cytosol | 2.5.1.7 | HPRAE_RS10040 | -
Acetyl-CoA:D-glucosamine-1-phosphate N-acetyltransferase | Acetyl-CoA + D-Glucosamine1-phosphate -> CoA + H+ + N-Acetyl-D-glucosamine1-phosphate | cytosol | 2.3.1.157 | HPRAE_RS09020 | -
UTP:N-acetyl-alpha-D-glucosamine-1-phosphate uridylyltransferase | UTP + N-Acetyl-D-glucosamine1-phosphate <-> PPi + UDP-N-acetylglucosamine | cytosol | 2.7.7.23 | HPRAE_RS09020 | -
UDP-N-acetyl-D-glucosamine 2-epimerase | H2O + UDP-N-acetylglucosamine -> UDP + N-Acetyl-D-mannosamine | cytosol | 3.2.1.183, 5.1.3.14 | HPRAE_RS01670 and HPRAE_RS02580 | -
phosphoenolpyruvate:N-acetyl-D-mannosamine C-(1-carboxyvinyl)transferase (phosphate-hydrolysing, 2-carboxy-2-oxoethyl-forming) | H2O + Phosphoenolpyruvate + N-Acetyl-D-mannosamine -> Phosphate + Neu5Ac | cytosol | 2.5.1.56, 4.1.3.19 | HPRAE_RS01665 | -
CTP:N-acetylneuraminate cytidylyltransferase | CTP + Neu5Ac -> PPi + H+ + CMP-N-acetylneuraminate | cytosol | 2.7.7.43 | HPRAE_RS01675 | -
UDP-N-acetyl-D-glucosamine 4-epimerase | UDP-N-acetylglucosamine <-> UDP-N-acetyl-D-galactosamine | cytosol | 5.1.3.2, 5.1.3.7 | HPRAE_RS01370 and HPRAE_RS01720 and HPRAE_RS01780 and HPRAE_RS06765 | -
UDP-N-acetyl-D-glucosamine 2-epimerase | UDP-N-acetylglucosamine <-> UDP-N-acetyl-D-mannosamine | cytosol | 5.1.3.14 | HPRAE_RS01670 and HPRAE_RS02580 | -